One subsystem of reference_database_600 (csiro/PLUM), a genome-scale metabolic model of Pseudomonas aeruginosa PAO1: 3 reactions.
The model file names no subsystems; reactions are grouped by the subsystem or pathway that their identifiers have in BiGG, VMH, KEGG or MetaCyc, so a group may be only a fragment of its pathway.

1. Melibiitol galactohydrolase, EC 3.2.1.22
   H2O + Melibiitol C12H24O11 => D-Galactose + D-Sorbitol  (chloroplast)

2. UDP-Glucose-Pyrophosphorylase/Phosphoglucomutase fusion protein
   D-Glucose 6-phosphate + H+ + UTP => Diphosphate + UDPglucose  (cytosol)

3. Lactose galactohydrolase, EC 3.2.1.108, 3.2.1.23
   Lactose C12H22O11 + H2O => Alpha-D-glucose + D-Galactose  (chloroplast)

Subsystem: Galactose metabolism